Aminoacyl-tRNA biosynthesis in Owenweeksia hongkongensis (strain DSM 17368 / JCM 12287 / NRRL B-23963)
Subsystem of Path2Models BMID000000140844, a genome-scale metabolic model of Owenweeksia hongkongensis (strain DSM 17368 / JCM 12287 / NRRL B-23963). It holds 24 reactions and 44 genes.
The model assigns no subsystems; reactions are grouped by the KEGG pathway of their KEGG reaction, so a group may be only a fragment of its pathway. Arrows are two-way because the pipeline did not curate directions.

- (6S)-5,6,7,8-tetrahydrofolate + N-formylmethionyl-tRNA(fMet) ⇌ 10-formyltetrahydrofolate(2-) + Met-tRNA(Met) in the intracellular. 10-Formyltetrahydrofolate:L-methionyl-tRNA N-formyltransferase (EC 2.1.2.9), encoded by Oweho_0414.
- H(+) + diphosphate(3-) + AMP + Met-tRNA(Met) ⇌ ATP + L-methionine zwitterion + tRNA(Met) in the intracellular. L-Methionine:tRNAMet ligase (AMP-forming) (EC 6.1.1.10), encoded by Oweho_2786 or MetaCyc_GHWV_2785_MONOMER.
- H(+) + ATP + L-cysteine zwitterion + tRNA(Cys) ⇌ diphosphate(3-) + AMP + L-cysteinyl-tRNA(Cys) in the intracellular. L-Cysteine:tRNA(Cys) ligase (AMP-forming) (EC 6.1.1.16), encoded by Oweho_0250 or Oweho_3131 or MetaCyc_GHWV_3130_MONOMER.
- ATP + L-glutamate + tRNA(Glu) ⇌ diphosphate(3-) + AMP + L-glutamyl-tRNA(Glu) in the intracellular. L-glutamate:tRNA(Glu) ligase (AMP-forming) (EC 6.1.1.17, 6.1.1.24), encoded by Oweho_2340 or MetaCyc_GHWV_2339_MONOMER.
- H2O + ATP + L-glutamine zwitterion + L-glutamyl-tRNA(Glu) ⇌ 2 H(+) + ADP + L-glutamate + Gln-tRNA(Gln) + phosphate in the intracellular. Glu-tRNA(Gln):L-glutamine amido-ligase(ADP-forming) (EC 6.3.5.7), encoded by Oweho_2182 or Oweho_2457 or Oweho_3509.
- H(+) + diphosphate(3-) + AMP + Gln-tRNA(Gln) ⇌ ATP + L-glutamine zwitterion + tRNA(Gln) in the intracellular. L-Glutamine:tRNA(Gln) ligase (AMP-forming) (EC 6.1.1.18), no gene assigned.
- H2O + ATP + L-glutamine zwitterion + L-aspartyl-tRNA(Asn) ⇌ 2 H(+) + ADP + L-glutamate + Asn-tRNA(Asn) + phosphate in the intracellular. Asp-tRNA(Asn):L-glutamine amido-ligase (ADP-forming) (EC 6.3.5.6), encoded by Oweho_2182 or Oweho_2457 or Oweho_3509.
- H(+) + diphosphate(3-) + AMP + Asn-tRNA(Asn) ⇌ L-asparagine zwitterion + ATP + tRNA(Asn) in the intracellular. L-Asparagine:tRNA(Asn) ligase (AMP-forming) (EC 6.1.1.22), encoded by Oweho_2204 or MetaCyc_GHWV_2203_MONOMER.
- H(+) + diphosphate(3-) + AMP + L-isoleucyl-tRNA(Ile) ⇌ L-isoleucine zwitterion + ATP + tRNA(Ile) in the intracellular. L-Isoleucine:tRNA(Ile) ligase (AMP-forming) (EC 6.1.1.5), encoded by Oweho_2569 or MetaCyc_GHWV_2568_MONOMER.
- H(+) + diphosphate(3-) + AMP + L-histidyl-tRNA(His) ⇌ L-histidine zwitterion + ATP + tRNA(His) in the intracellular. L-Histidine:tRNA(His) ligase (AMP-forming) (EC 6.1.1.21), encoded by Oweho_0848 or MetaCyc_GHWV_848_MONOMER.
- H(+) + diphosphate(3-) + AMP + L-phenylalanyl-tRNA(Phe) ⇌ ATP + tRNA(Phe) + L-phenylalanine in the intracellular. L-Phenylalanine:tRNA(Ala) ligase (AMP-forming) (EC 6.1.1.20), encoded by Oweho_2352 or Oweho_3010 or MetaCyc_GHWV_2351_MONOMER or MetaCyc_GHWV_3009_MONOMER.
- 2 H(+) + diphosphate(3-) + AMP + Arg-tRNA(Arg) ⇌ ATP + L-argininium(1+) + tRNA(Arg) in the intracellular. L-Arginine:tRNA(Arg) ligase (AMP-forming) (EC 6.1.1.19), encoded by Oweho_0708 or MetaCyc_GHWV_708_MONOMER.
- H(+) + diphosphate(3-) + AMP + glycyl-tRNA(Gly) ⇌ glycine + ATP + tRNA(Gly) in the intracellular. glycine:tRNA(Gly) ligase (AMP-forming) (EC 6.1.1.14), encoded by Oweho_2699.
- ATP + L-aspartate(1-) + tRNA(Asp) ⇌ diphosphate(3-) + AMP + L-aspartyl-tRNA(Asn) in the intracellular. L-Aspartate:tRNA(Asp) ligase (AMP-forming) (EC 6.1.1.12, 6.1.1.23), encoded by Oweho_2103 or MetaCyc_GHWV_2102_MONOMER.
- H(+) + diphosphate(3-) + AMP + L-seryl-tRNA(Ser) ⇌ ATP + L-serine + tRNA(Ser) in the intracellular. L-Serine:tRNA(Ser) ligase (AMP-forming) (EC 6.1.1.11), encoded by Oweho_1651 or MetaCyc_GHWV_1650_MONOMER.
- H(+) + ATP + L-serine + tRNA(Sec) ⇌ diphosphate(3-) + AMP + L-seryl-tRNA(Sec) in the intracellular. L-serine:tRNASec ligase (AMP-forming) (EC 6.1.1.11), encoded by Oweho_1651 or MetaCyc_GHWV_1650_MONOMER.
- H(+) + diphosphate(3-) + AMP + L-valyl-tRNA(Val) ⇌ L-valine zwitterion + ATP + tRNA(Val) in the intracellular. L-Valine:tRNAVal ligase (AMP-forming) (EC 6.1.1.9), encoded by Oweho_1036 or MetaCyc_GHWV_1036_MONOMER.
- H(+) + diphosphate(3-) + AMP + Ala-tRNA(Ala) ⇌ ATP + L-alanine zwitterion + tRNA(Ala) in the intracellular. L-Alanine:tRNA(Ala) ligase (AMP-forming) (EC 6.1.1.7), encoded by Oweho_1875 or MetaCyc_GHWV_1874_MONOMER.
- H(+) + ATP + L-lysinium(1+) + MNXM95609 ⇌ diphosphate(3-) + AMP + L-lysyl-tRNA(Lys) in the intracellular. L-Lysine:tRNALys ligase (AMP-forming) (EC 6.1.1.6), encoded by Oweho_2220 or MetaCyc_GHWV_2219_MONOMER.
- H(+) + diphosphate(3-) + AMP + Leu-tRNA(Leu) ⇌ L-leucine zwitterion + ATP + tRNA(Leu) in the intracellular. L-Leucine:tRNA(Leu) ligase (AMP-forming) (EC 6.1.1.4), encoded by Oweho_2745 or MetaCyc_GHWV_2744_MONOMER.
- H(+) + diphosphate(3-) + AMP + L-threonyl-tRNA(Thr) ⇌ L-threonine zwitterion + ATP + tRNA(Thr) in the intracellular. L-Threonine:tRNA(Thr) ligase (AMP-forming) (EC 6.1.1.3), encoded by Oweho_0262 or MetaCyc_GHWV_262_MONOMER.
- H(+) + diphosphate(3-) + AMP + L-tryptophyl-tRNA(Trp) ⇌ ATP + tRNA(Trp) + L-tryptophan zwitterion in the intracellular. L-Tryptophan -tRNA(Trp) ligase (AMP-forming) (EC 6.1.1.2), encoded by Oweho_2185 or MetaCyc_GHWV_2184_MONOMER.
- H(+) + diphosphate(3-) + AMP + L-tyrosyl-tRNA(Tyr) ⇌ ATP + L-tyrosine zwitterion + tRNA(Tyr) in the intracellular. L-Tyrosine:tRNA(Tyr) ligase (AMP-forming) (EC 6.1.1.1), encoded by Oweho_1973 or MetaCyc_GHWV_1972_MONOMER.
- H(+) + diphosphate(3-) + AMP + L-prolyl-tRNA(Pro) ⇌ L-proline + ATP + tRNA(Pro) in the intracellular. L-proline:tRNA(Pro) ligase (AMP-forming) (EC 6.1.1.15), encoded by Oweho_3138 or MetaCyc_GHWV_3137_MONOMER.